# Biosynthesis of amino acids - Candidatus Nitrospira kreftii
KEGG pathway nkf01230
Organism: Candidatus Nitrospira kreftii (Prokaryotes > Bacteria > Nitrospirota > Nitrospira)
The steps and any description are KEGG's general ones. This genome's genes are matched to them by orthology.
Class: Pathway map

[Valine/isoleucine biosynthesis, pyruvate => valine / 2-oxobutanoate => isoleucine (module M00019, complete in this genome)]
1. Pyruvate => (S)-2-Acetolactate. (S)-2-Acetolactate + CO2 <=> 2 Pyruvate (R00226, EC 2.2.1.6). Catalysed by acetolactate synthase I/II/III large subunit: Nkreftii_002871, Nkreftii_003660; acetolactate synthase I/III small subunit: Nkreftii_003659.
2. (S)-2-Acetolactate <=> 3-Hydroxy-3-methyl-2-oxobutanoic acid (R05071, EC 1.1.1.86). Catalysed by ketol-acid reductoisomerase: Nkreftii_003658.
3. 3-Hydroxy-3-methyl-2-oxobutanoic acid => (R)-2,3-Dihydroxy-3-methylbutanoate. (R)-2,3-Dihydroxy-3-methylbutanoate + NADP+ <=> 3-Hydroxy-3-methyl-2-oxobutanoic acid + NADPH + H+ (R04440, EC 1.1.1.86). Catalysed by ketol-acid reductoisomerase: Nkreftii_003658.
  Alternative to steps 2-3: (S)-2-Acetolactate => (R)-2,3-Dihydroxy-3-methylbutanoate. (R)-2,3-Dihydroxy-3-methylbutanoate + NADP+ <=> (S)-2-Acetolactate + NADPH + H+ (R04439, EC 1.1.1.86). Catalysed by ketol-acid reductoisomerase: Nkreftii_003658.
4. (R)-2,3-Dihydroxy-3-methylbutanoate => 3-Methyl-2-oxobutanoic acid. (R)-2,3-Dihydroxy-3-methylbutanoate <=> 3-Methyl-2-oxobutanoic acid + H2O (R04441, EC 4.2.1.9). Catalysed by dihydroxy-acid dehydratase: Nkreftii_001912.
5. 3-Methyl-2-oxobutanoic acid <=> L-Valine. L-Valine + 2-Oxoglutarate <=> 3-Methyl-2-oxobutanoic acid + L-Glutamate (R01214, EC 2.6.1.42). Catalysed by branched-chain amino acid aminotransferase: Nkreftii_000441, Nkreftii_001374, Nkreftii_001514.
6. New starting compound: 2-Oxobutanoate => (S)-2-Aceto-2-hydroxybutanoate. Pyruvate + 2-Oxobutanoate <=> (S)-2-Aceto-2-hydroxybutanoate + CO2 (R08648, EC 2.2.1.6). Catalysed by acetolactate synthase I/II/III large subunit: Nkreftii_002871, Nkreftii_003660; acetolactate synthase I/III small subunit: Nkreftii_003659.
7. (S)-2-Aceto-2-hydroxybutanoate <=> (R)-3-Hydroxy-3-methyl-2-oxopentanoate (R05069, EC 1.1.1.86). Catalysed by ketol-acid reductoisomerase: Nkreftii_003658.
8. (R)-3-Hydroxy-3-methyl-2-oxopentanoate => (R)-2,3-Dihydroxy-3-methylpentanoate. (R)-2,3-Dihydroxy-3-methylpentanoate + NADP+ <=> (R)-3-Hydroxy-3-methyl-2-oxopentanoate + NADPH + H+ (R05068, EC 1.1.1.86). Catalysed by ketol-acid reductoisomerase: Nkreftii_003658.
9. (R)-2,3-Dihydroxy-3-methylpentanoate => (S)-3-Methyl-2-oxopentanoic acid. (R)-2,3-Dihydroxy-3-methylpentanoate <=> (S)-3-Methyl-2-oxopentanoic acid + H2O (R05070, EC 4.2.1.9). Catalysed by dihydroxy-acid dehydratase: Nkreftii_001912.
10. (S)-3-Methyl-2-oxopentanoic acid <=> L-Isoleucine. L-Isoleucine + 2-Oxoglutarate <=> (S)-3-Methyl-2-oxopentanoic acid + L-Glutamate (R02199, EC 2.6.1.42). Catalysed by branched-chain amino acid aminotransferase: Nkreftii_000441, Nkreftii_001374, Nkreftii_001514.

[Lysine biosynthesis, DAP aminotransferase pathway, aspartate => lysine (module M00527, complete in this genome)]
1. L-Aspartate => 4-Phospho-L-aspartate. ATP + L-Aspartate <=> ADP + 4-Phospho-L-aspartate (R00480, EC 2.7.2.4). Catalysed by aspartate kinase: Nkreftii_003877.
2. 4-Phospho-L-aspartate => L-Aspartate 4-semialdehyde. L-Aspartate 4-semialdehyde + Orthophosphate + NADP+ <=> 4-Phospho-L-aspartate + NADPH + H+ (R02291, EC 1.2.1.11). Catalysed by aspartate-semialdehyde dehydrogenase: Nkreftii_003651.
3. L-Aspartate 4-semialdehyde => (2S,4S)-4-Hydroxy-2,3,4,5-tetrahydrodipicolinate. L-Aspartate 4-semialdehyde + Pyruvate <=> (2S,4S)-4-Hydroxy-2,3,4,5-tetrahydrodipicolinate + H2O (R10147, EC 4.3.3.7). Catalysed by 4-hydroxy-tetrahydrodipicolinate synthase: Nkreftii_003720.
4. (2S,4S)-4-Hydroxy-2,3,4,5-tetrahydrodipicolinate => 2,3,4,5-Tetrahydrodipicolinate. 2,3,4,5-Tetrahydrodipicolinate + NAD+ + H2O <=> (2S,4S)-4-Hydroxy-2,3,4,5-tetrahydrodipicolinate + NADH + H+ (R04198, EC 1.17.1.8). Catalysed by 4-hydroxy-tetrahydrodipicolinate reductase: Nkreftii_003721. Alternatively: 2,3,4,5-Tetrahydrodipicolinate + NADP+ + H2O <=> (2S,4S)-4-Hydroxy-2,3,4,5-tetrahydrodipicolinate + NADPH + H+ (R04199, EC 1.17.1.8). Catalysed by 4-hydroxy-tetrahydrodipicolinate reductase: Nkreftii_003721.
5. 2,3,4,5-Tetrahydrodipicolinate => LL-2,6-Diaminoheptanedioate. LL-2,6-Diaminoheptanedioate + 2-Oxoglutarate <=> 2,3,4,5-Tetrahydrodipicolinate + L-Glutamate + H2O (R07613, EC 2.6.1.83). Catalysed by LL-diaminopimelate aminotransferase: Nkreftii_003736.
6. LL-2,6-Diaminoheptanedioate <=> meso-2,6-Diaminoheptanedioate (R02735, EC 5.1.1.7). Catalysed by diaminopimelate epimerase: Nkreftii_003514.
7. meso-2,6-Diaminoheptanedioate => L-Lysine. meso-2,6-Diaminoheptanedioate <=> L-Lysine + CO2 (R00451, EC 4.1.1.20). Catalysed by diaminopimelate decarboxylase: Nkreftii_003719.

[Shikimate pathway, phosphoenolpyruvate + erythrose-4P => chorismate (module M00022, complete in this genome)]
1. Phosphoenolpyruvate + D-Erythrose 4-phosphate => 2-Dehydro-3-deoxy-D-arabino-heptonate 7-phosphate. Phosphoenolpyruvate + D-Erythrose 4-phosphate + H2O <=> 2-Dehydro-3-deoxy-D-arabino-heptonate 7-phosphate + Orthophosphate (R01826, EC 2.5.1.54). Catalysed by 3-deoxy-7-phosphoheptulonate synthase: Nkreftii_001285; 3-deoxy-7-phosphoheptulonate synthase: Nkreftii_003577.
2. 2-Dehydro-3-deoxy-D-arabino-heptonate 7-phosphate => 3-Dehydroquinate. 2-Dehydro-3-deoxy-D-arabino-heptonate 7-phosphate <=> 3-Dehydroquinate + Orthophosphate (R03083, EC 4.2.3.4). Catalysed by 3-dehydroquinate synthase: Nkreftii_000913.
3. 3-Dehydroquinate => 3-Dehydroshikimate. 3-Dehydroquinate <=> 3-Dehydroshikimate + H2O (R03084, EC 4.2.1.10). Catalysed by 3-dehydroquinate dehydratase II: Nkreftii_002116.
4. 3-Dehydroshikimate => Shikimate. Shikimate + NADP+ <=> 3-Dehydroshikimate + NADPH + H+ (R02413, EC 1.1.1.25). Catalysed by shikimate dehydrogenase: Nkreftii_003553.
5. Shikimate => Shikimate 3-phosphate. ATP + Shikimate <=> ADP + Shikimate 3-phosphate (R02412, EC 2.7.1.71). Catalysed by shikimate kinase: Nkreftii_003552.
6. Shikimate 3-phosphate => 5-O-(1-Carboxyvinyl)-3-phosphoshikimate. Phosphoenolpyruvate + Shikimate 3-phosphate <=> Orthophosphate + 5-O-(1-Carboxyvinyl)-3-phosphoshikimate (R03460, EC 2.5.1.19). Catalysed by 3-phosphoshikimate 1-carboxyvinyltransferase: Nkreftii_003575.
7. 5-O-(1-Carboxyvinyl)-3-phosphoshikimate => Chorismate. 5-O-(1-Carboxyvinyl)-3-phosphoshikimate <=> Chorismate + Orthophosphate (R01714, EC 4.2.3.5). Catalysed by chorismate synthase: Nkreftii_002795.

[Tryptophan biosynthesis, chorismate => tryptophan (module M00023, complete in this genome)]
1. Chorismate => Anthranilate. Chorismate + Ammonia <=> Anthranilate + Pyruvate + H2O (R00985, EC 4.1.3.27). Catalysed by anthranilate synthase component I: Nkreftii_000734; anthranilate synthase component II: Nkreftii_000735. Alternatively: Chorismate + L-Glutamine <=> Anthranilate + Pyruvate + L-Glutamate (R00986, EC 4.1.3.27). Catalysed by anthranilate synthase component I: Nkreftii_000734; anthranilate synthase component II: Nkreftii_000735.
2. Anthranilate => N-(5-Phospho-D-ribosyl)anthranilate. N-(5-Phospho-D-ribosyl)anthranilate + Diphosphate <=> Anthranilate + 5-Phospho-alpha-D-ribose 1-diphosphate (R01073, EC 2.4.2.18). Catalysed by anthranilate phosphoribosyltransferase: Nkreftii_000736, Nkreftii_003592.
3. N-(5-Phospho-D-ribosyl)anthranilate <=> 1-(2-Carboxyphenylamino)-1-deoxy-D-ribulose 5-phosphate (R03509, EC 5.3.1.24). Catalysed by phosphoribosylanthranilate isomerase: Nkreftii_000738.
4. 1-(2-Carboxyphenylamino)-1-deoxy-D-ribulose 5-phosphate => Indoleglycerol phosphate. 1-(2-Carboxyphenylamino)-1-deoxy-D-ribulose 5-phosphate <=> Indoleglycerol phosphate + CO2 + H2O (R03508, EC 4.1.1.48). Catalysed by indole-3-glycerol phosphate synthase: Nkreftii_000737.
5. Indoleglycerol phosphate => L-Tryptophan. L-Serine + Indoleglycerol phosphate <=> L-Tryptophan + D-Glyceraldehyde 3-phosphate + H2O (R02722, EC 4.2.1.20). Catalysed by tryptophan synthase alpha chain: Nkreftii_000740; tryptophan synthase beta chain: Nkreftii_000739.

[Glycolysis, core module involving three-carbon compounds (module M00002, complete in this genome)]
1. Glycerone phosphate <=> D-Glyceraldehyde 3-phosphate. D-Glyceraldehyde 3-phosphate <=> Glycerone phosphate (R01015, EC 5.3.1.1). Catalysed by triosephosphate isomerase (TIM): Nkreftii_001516.
2. D-Glyceraldehyde 3-phosphate <=> 3-Phospho-D-glyceroyl phosphate. D-Glyceraldehyde 3-phosphate + Orthophosphate + NAD+ <=> 3-Phospho-D-glyceroyl phosphate + NADH + H+ (R01061, EC 1.2.1.12). Catalysed by glyceraldehyde 3-phosphate dehydrogenase (phosphorylating): Nkreftii_001518, Nkreftii_002232.
3. 3-Phospho-D-glyceroyl phosphate <=> 3-Phospho-D-glycerate. ATP + 3-Phospho-D-glycerate <=> ADP + 3-Phospho-D-glyceroyl phosphate (R01512, EC 2.7.2.3). Catalysed by phosphoglycerate kinase: Nkreftii_001517.
4. 3-Phospho-D-glycerate <=> 2-Phospho-D-glycerate. 2-Phospho-D-glycerate <=> 3-Phospho-D-glycerate (R01518, EC 5.4.2.11, 5.4.2.12). Catalysed by 2,3-bisphosphoglycerate-dependent phosphoglycerate mutase: Nkreftii_003712; 2,3-bisphosphoglycerate-independent phosphoglycerate mutase: Nkreftii_003878.
5. 2-Phospho-D-glycerate <=> Phosphoenolpyruvate. 2-Phospho-D-glycerate <=> Phosphoenolpyruvate + H2O (R00658, EC 4.2.1.11). Catalysed by enolase 1/2/3: Nkreftii_001356.
6. Phosphoenolpyruvate => Pyruvate. ATP + Pyruvate <=> ADP + Phosphoenolpyruvate (R00200, EC 2.7.1.40). Catalysed by pyruvate kinase: Nkreftii_001935.

[Threonine biosynthesis, aspartate => homoserine => threonine (module M00018, complete in this genome)]
1. L-Aspartate => 4-Phospho-L-aspartate. Reaction R00480 (Nkreftii_003877), as in step 1 of module M00527.
2. 4-Phospho-L-aspartate => L-Aspartate 4-semialdehyde. Reaction R02291 (Nkreftii_003651), as in step 2 of module M00527.
3. L-Aspartate 4-semialdehyde => L-Homoserine. L-Homoserine + NAD+ <=> L-Aspartate 4-semialdehyde + NADH + H+ (R01773, EC 1.1.1.3). Catalysed by homoserine dehydrogenase: Nkreftii_003880. Alternatively: L-Homoserine + NADP+ <=> L-Aspartate 4-semialdehyde + NADPH + H+ (R01775, EC 1.1.1.3). Catalysed by homoserine dehydrogenase: Nkreftii_003880.
4. L-Homoserine => O-Phospho-L-homoserine. ATP + L-Homoserine <=> ADP + O-Phospho-L-homoserine (R01771, EC 2.7.1.39). Catalysed by phosphoserine / homoserine phosphotransferase: Nkreftii_004034.
5. O-Phospho-L-homoserine => L-Threonine. O-Phospho-L-homoserine + H2O <=> L-Threonine + Orthophosphate (R01466, EC 4.2.3.1). Catalysed by threonine synthase: Nkreftii_001625, Nkreftii_003879.

[Ornithine biosynthesis, glutamate => ornithine (module M00028, complete in this genome)]
1. L-Glutamate => N-Acetyl-L-glutamate. Acetyl-CoA + L-Glutamate <=> CoA + N-Acetyl-L-glutamate (R00259, EC 2.3.1.1). Catalysed by glutamate N-acetyltransferase / amino-acid N-acetyltransferase: Nkreftii_001843.
2. N-Acetyl-L-glutamate => N-Acetyl-L-glutamate 5-phosphate. ATP + N-Acetyl-L-glutamate <=> ADP + N-Acetyl-L-glutamate 5-phosphate (R02649, EC 2.7.2.8). Catalysed by acetylglutamate kinase: Nkreftii_004148.
3. N-Acetyl-L-glutamate 5-phosphate => N-Acetyl-L-glutamate 5-semialdehyde. N-Acetyl-L-glutamate 5-semialdehyde + Orthophosphate + NADP+ <=> N-Acetyl-L-glutamate 5-phosphate + NADPH + H+ (R03443, EC 1.2.1.38). Catalysed by N-acetyl-gamma-glutamyl-phosphate reductase: Nkreftii_001844.
4. N-Acetyl-L-glutamate 5-semialdehyde => N-Acetylornithine. N-Acetylornithine + 2-Oxoglutarate <=> N-Acetyl-L-glutamate 5-semialdehyde + L-Glutamate (R02283, EC 2.6.1.11). Catalysed by acetylornithine/N-succinyldiaminopimelate aminotransferase: Nkreftii_003714.
5. N-Acetylornithine => L-Ornithine. N-Acetylornithine + L-Glutamate <=> L-Ornithine + N-Acetyl-L-glutamate (R02282, EC 2.3.1.35). Catalysed by glutamate N-acetyltransferase / amino-acid N-acetyltransferase: Nkreftii_001843.

[Pentose phosphate pathway, non-oxidative phase, fructose-6P => ribose-5P (module M00007, complete in this genome)]
1. D-Fructose 6-phosphate + D-Glyceraldehyde 3-phosphate <=> D-Erythrose 4-phosphate + D-Xylulose 5-phosphate (R01067, EC 2.2.1.1). Catalysed by transketolase: Nkreftii_001547, Nkreftii_002249, Nkreftii_002778.
2. D-Erythrose 4-phosphate + D-Fructose 6-phosphate <=> Sedoheptulose 7-phosphate + D-Glyceraldehyde 3-phosphate. Sedoheptulose 7-phosphate + D-Glyceraldehyde 3-phosphate <=> D-Erythrose 4-phosphate + D-Fructose 6-phosphate (R08575, EC 2.2.1.2). Catalysed by transaldolase: Nkreftii_002212, Nkreftii_002263, Nkreftii_003726.
3. Sedoheptulose 7-phosphate + D-Glyceraldehyde 3-phosphate <=> D-Ribose 5-phosphate + D-Xylulose 5-phosphate (R01641, EC 2.2.1.1). Catalysed by transketolase: Nkreftii_001547, Nkreftii_002249, Nkreftii_002778.
4. D-Xylulose 5-phosphate <=> D-Ribulose 5-phosphate. D-Ribulose 5-phosphate <=> D-Xylulose 5-phosphate (R01529, EC 5.1.3.1). Catalysed by ribulose-phosphate 3-epimerase: Nkreftii_003605.
5. D-Ribulose 5-phosphate <=> D-Ribose 5-phosphate. D-Ribose 5-phosphate <=> D-Ribulose 5-phosphate (R01056, EC 5.3.1.6). Catalysed by ribose 5-phosphate isomerase A: Nkreftii_004005.

[Citrate cycle, first carbon oxidation, oxaloacetate => 2-oxoglutarate (module M00010, complete in this genome)]
1. Oxaloacetate + Acetyl-CoA => Citrate. Citrate + CoA <=> Acetyl-CoA + H2O + Oxaloacetate (R00351, EC 2.3.3.1, 2.3.3.5). Catalysed by citrate synthase: Nkreftii_002533.
2. Citrate => Isocitrate. Citrate <=> cis-Aconitate + H2O (R01325, EC 4.2.1.3). Catalysed by aconitate hydratase: Nkreftii_000984. Then: Isocitrate <=> cis-Aconitate + H2O (R01900, EC 4.2.1.3). Catalysed by aconitate hydratase: Nkreftii_000984. Alternatively: Citrate <=> Isocitrate (R01324, EC 4.2.1.3). Catalysed by aconitate hydratase: Nkreftii_000984.
3. Isocitrate => 2-Oxoglutarate. Isocitrate + NADP+ <=> Oxalosuccinate + NADPH + H+ (R01899, EC 1.1.1.42). Catalysed by isocitrate dehydrogenase: Nkreftii_000985. Then: Oxalosuccinate <=> 2-Oxoglutarate + CO2 (R00268, EC 1.1.1.42). Catalysed by isocitrate dehydrogenase: Nkreftii_000985. Alternatively: Isocitrate + NADP+ <=> 2-Oxoglutarate + CO2 + NADPH + H+ (R00267, EC 1.1.1.42). Catalysed by isocitrate dehydrogenase: Nkreftii_000985. Alternatively: Isocitrate + NAD+ <=> 2-Oxoglutarate + CO2 + NADH + H+ (R00709, EC 1.1.1.41). Catalysed by isocitrate dehydrogenase (NAD+): Nkreftii_000593.

[Proline biosynthesis, glutamate => proline (module M00015, complete in this genome)]
1. L-Glutamate => L-Glutamyl 5-phosphate. ATP + L-Glutamate <=> ADP + L-Glutamyl 5-phosphate (R00239, EC 2.7.2.11). Catalysed by glutamate 5-kinase: Nkreftii_001509.
2. L-Glutamyl 5-phosphate => L-Glutamate 5-semialdehyde. L-Glutamate 5-semialdehyde + Orthophosphate + NADP+ <=> L-Glutamyl 5-phosphate + NADPH + H+ (R03313, EC 1.2.1.41). Catalysed by glutamate-5-semialdehyde dehydrogenase: Nkreftii_001453, Nkreftii_002810.
3. L-Glutamate 5-semialdehyde => (S)-1-Pyrroline-5-carboxylate. L-Glutamate 5-semialdehyde <=> (S)-1-Pyrroline-5-carboxylate + H2O (R03314). Non-enzymatic.
4. (S)-1-Pyrroline-5-carboxylate => L-Proline. L-Proline + NADP+ <=> (S)-1-Pyrroline-5-carboxylate + NADPH + H+ (R01251, EC 1.5.1.2). Catalysed by pyrroline-5-carboxylate reductase: Nkreftii_003383.

[Arginine biosynthesis, ornithine => arginine (module M00844, complete in this genome)]
1. Carbamoyl phosphate + L-Ornithine => L-Citrulline. Carbamoyl phosphate + L-Ornithine <=> Orthophosphate + L-Citrulline (R01398, EC 2.1.3.3). Catalysed by ornithine carbamoyltransferase: Nkreftii_003715.
2. L-Citrulline + L-Aspartate => N-(L-Arginino)succinate. ATP + L-Citrulline + L-Aspartate <=> AMP + Diphosphate + N-(L-Arginino)succinate (R01954, EC 6.3.4.5). Catalysed by argininosuccinate synthase: Nkreftii_003716.
3. N-(L-Arginino)succinate => L-Arginine + Fumarate. N-(L-Arginino)succinate <=> Fumarate + L-Arginine (R01086, EC 4.3.2.1). Catalysed by argininosuccinate lyase: Nkreftii_003717.

[Cysteine biosynthesis, serine => cysteine (module M00021, complete in this genome)]
1. L-Serine => O-Acetyl-L-serine. L-Serine + Acetyl-CoA <=> O-Acetyl-L-serine + CoA (R00586, EC 2.3.1.30). Catalysed by serine O-acetyltransferase: Nkreftii_001260.
2. O-Acetyl-L-serine + Hydrogen sulfide => L-Cysteine. O-Acetyl-L-serine + Hydrogen sulfide <=> L-Cysteine + Acetate (R00897, EC 2.5.1.47). Catalysed by cysteine synthase: Nkreftii_001627.

[Histidine biosynthesis, PRPP => histidine (module M00026, partly present)]
1. 5-Phospho-alpha-D-ribose 1-diphosphate => 1-(5-Phospho-D-ribosyl)-ATP. 1-(5-Phospho-D-ribosyl)-ATP + Diphosphate <=> ATP + 5-Phospho-alpha-D-ribose 1-diphosphate (R01071, EC 2.4.2.17). Catalysed by ATP phosphoribosyltransferase: Nkreftii_003677; ATP phosphoribosyltransferase regulatory subunit: Nkreftii_001919.
2. 1-(5-Phospho-D-ribosyl)-ATP => Phosphoribosyl-AMP. 1-(5-Phospho-D-ribosyl)-ATP + H2O <=> Phosphoribosyl-AMP + Diphosphate (R04035, EC 3.6.1.31). Catalysed by phosphoribosyl-AMP cyclohydrolase / phosphoribosyl-ATP pyrophosphohydrolase: Nkreftii_003668.
3. Phosphoribosyl-AMP => 5-(5-Phospho-D-ribosylaminoformimino)-1-(5-phosphoribosyl)-imidazole-4-carboxamide. Phosphoribosyl-AMP + H2O <=> 5-(5-Phospho-D-ribosylaminoformimino)-1-(5-phosphoribosyl)-imidazole-4-carboxamide (R04037, EC 3.5.4.19). Catalysed by phosphoribosyl-AMP cyclohydrolase / phosphoribosyl-ATP pyrophosphohydrolase: Nkreftii_003668.
4. 5-(5-Phospho-D-ribosylaminoformimino)-1-(5-phosphoribosyl)-imidazole-4-carboxamide <=> N-(5'-Phospho-D-1'-ribulosylformimino)-5-amino-1-(5''-phospho-D-ribosyl)-4-imidazolecarboxamide (R04640, EC 5.3.1.16). Catalysed by phosphoribosylformimino-5-aminoimidazole carboxamide ribotide isomerase: Nkreftii_003670.
5. N-(5'-Phospho-D-1'-ribulosylformimino)-5-amino-1-(5''-phospho-D-ribosyl)-4-imidazolecarboxamide => D-erythro-1-(Imidazol-4-yl)glycerol 3-phosphate. N-(5'-Phospho-D-1'-ribulosylformimino)-5-amino-1-(5''-phospho-D-ribosyl)-4-imidazolecarboxamide + L-Glutamine <=> D-erythro-1-(Imidazol-4-yl)glycerol 3-phosphate + 1-(5'-Phosphoribosyl)-5-amino-4-imidazolecarboxamide + L-Glutamate (R04558, EC 4.3.2.10). Catalysed by imidazole glycerol-phosphate synthase subunit HisF: Nkreftii_003669; imidazole glycerol-phosphate synthase subunit HisH: Nkreftii_003672.
6. D-erythro-1-(Imidazol-4-yl)glycerol 3-phosphate => 3-(Imidazol-4-yl)-2-oxopropyl phosphate. D-erythro-1-(Imidazol-4-yl)glycerol 3-phosphate <=> 3-(Imidazol-4-yl)-2-oxopropyl phosphate + H2O (R03457, EC 4.2.1.19). Catalysed by imidazoleglycerol-phosphate dehydratase: Nkreftii_003675.
7. 3-(Imidazol-4-yl)-2-oxopropyl phosphate => L-Histidinol phosphate. L-Histidinol phosphate + 2-Oxoglutarate <=> 3-(Imidazol-4-yl)-2-oxopropyl phosphate + L-Glutamate (R03243, EC 2.6.1.9). Catalysed by histidinol-phosphate aminotransferase: Nkreftii_003578.
8. L-Histidinol phosphate => L-Histidinol. Reaction R03013. No gene is listed for this step.
9. L-Histidinol => L-Histidinal. L-Histidinol + NAD+ <=> L-Histidinal + NADH + H+ (R03012, EC 1.1.1.23). Catalysed by histidinol dehydrogenase: Nkreftii_003676.
10. L-Histidinal => L-Histidine. L-Histidinal + H2O + NAD+ <=> L-Histidine + NADH + H+ (R01163, EC 1.1.1.23). Catalysed by histidinol dehydrogenase: Nkreftii_003676.

[Tyrosine biosynthesis, chorismate => HPP => tyrosine (module M00025, partly present)]
1. Chorismate <=> Prephenate (R01715, EC 5.4.99.5). Catalysed by chorismate mutase / prephenate dehydratase: Nkreftii_003579.
2. Prephenate => 3-(4-Hydroxyphenyl)pyruvate. Prephenate + NAD+ <=> 3-(4-Hydroxyphenyl)pyruvate + CO2 + NADH + H+ (R01728, EC 1.3.1.12). Catalysed by prephenate dehydrogenase: Nkreftii_003576.
3. 3-(4-Hydroxyphenyl)pyruvate => L-Tyrosine. L-Tyrosine + 2-Oxoglutarate <=> 3-(4-Hydroxyphenyl)pyruvate + L-Glutamate (R00734, EC 2.6.1.1, 2.6.1.9). Catalysed by aspartate aminotransferase: Nkreftii_001900; histidinol-phosphate aminotransferase: Nkreftii_003578.

[Isoleucine biosynthesis, pyruvate => 2-oxobutanoate (module M00535, partly present)]
1. Pyruvate => (R)-2-Methylmalate. Reaction R07399. No gene is listed for this step.
2. (R)-2-Methylmalate => 2-Methylmaleate. (R)-2-Methylmalate <=> 2-Methylmaleate + H2O (R03896, EC 4.2.1.35). Catalysed by 3-isopropylmalate/(R)-2-methylmalate dehydratase large subunit: Nkreftii_003908; 3-isopropylmalate/(R)-2-methylmalate dehydratase small subunit: Nkreftii_003909.
3. 2-Methylmaleate => D-erythro-3-Methylmalate. 2-Methylmaleate + H2O <=> D-erythro-3-Methylmalate (R03898, EC 4.2.1.35). Catalysed by 3-isopropylmalate/(R)-2-methylmalate dehydratase large subunit: Nkreftii_003908; 3-isopropylmalate/(R)-2-methylmalate dehydratase small subunit: Nkreftii_003909.
4. D-erythro-3-Methylmalate => 2-Oxobutanoate. 2-Oxobutanoate + CO2 + NADH + H+ <=> D-erythro-3-Methylmalate + NAD+ (R00994, EC 1.1.1.85). Catalysed by 3-isopropylmalate dehydrogenase: Nkreftii_003653.

[Serine biosynthesis, glycerate-3P => serine (module M00020, partly present)]
1. 3-Phospho-D-glycerate <=> 3-Phosphonooxypyruvate. 3-Phospho-D-glycerate + NAD+ <=> 3-Phosphonooxypyruvate + NADH + H+ (R01513, EC 1.1.1.95). Catalysed by D-3-phosphoglycerate dehydrogenase / 2-oxoglutarate reductase: Nkreftii_001920.
2. 3-Phosphonooxypyruvate <=> O-Phospho-L-serine. Reaction R04173. No gene is listed for this step.
3. O-Phospho-L-serine => L-Serine. O-Phospho-L-serine + H2O <=> L-Serine + Orthophosphate (R00582, EC 3.1.3.3). Catalysed by phosphoserine / homoserine phosphotransferase: Nkreftii_004034.

[Further reactions]
  N-Succinyl-2-L-amino-6-oxoheptanedioate => N-Succinyl-LL-2,6-diaminoheptanedioate. N-Succinyl-LL-2,6-diaminoheptanedioate + 2-Oxoglutarate <=> N-Succinyl-2-L-amino-6-oxoheptanedioate + L-Glutamate (R04475, EC 2.6.1.17). Catalysed by acetylornithine/N-succinyldiaminopimelate aminotransferase: Nkreftii_003714.
  L-Homocysteine => L-Methionine. 5-Methyltetrahydrofolate + L-Homocysteine <=> Tetrahydrofolate + L-Methionine (R00946, EC 2.1.1.13). Catalysed by 5-methyltetrahydrofolate--homocysteine methyltransferase: Nkreftii_001655.
  L-Methionine => S-Adenosyl-L-methionine. Orthophosphate + Diphosphate + S-Adenosyl-L-methionine <=> ATP + L-Methionine + H2O (R00177, EC 2.5.1.6). Catalysed by S-adenosylmethionine synthetase: Nkreftii_003259.
  S-Adenosyl-L-homocysteine => S-Ribosyl-L-homocysteine. S-Adenosyl-L-homocysteine + H2O <=> S-Ribosyl-L-homocysteine + Adenine (R00194, EC 3.2.2.9). Catalysed by adenosylhomocysteine nucleosidase: Nkreftii_003245.
  D-Fructose 6-phosphate <=> D-Fructose 1,6-bisphosphate. ATP + D-Fructose 6-phosphate <=> ADP + D-Fructose 1,6-bisphosphate (R00756, EC 2.7.1.11). Catalysed by ATP-dependent phosphofructokinase / diphosphate-dependent phosphofructokinase: Nkreftii_000342.
  D-Fructose 1,6-bisphosphate <=> D-Glyceraldehyde 3-phosphate. D-Fructose 1,6-bisphosphate <=> Glycerone phosphate + D-Glyceraldehyde 3-phosphate (R01068, EC 4.1.2.13). Catalysed by fructose 1,6-bisphosphate aldolase/phosphatase: Nkreftii_000277; fructose-bisphosphate aldolase, class I: Nkreftii_001256.
  Prephenate => Phenylpyruvate. Prephenate <=> Phenylpyruvate + H2O + CO2 (R01373, EC 4.2.1.51). Catalysed by chorismate mutase / prephenate dehydratase: Nkreftii_003579.
  Phenylpyruvate => L-Phenylalanine. L-Phenylalanine + 2-Oxoglutarate <=> Phenylpyruvate + L-Glutamate (R00694, EC 2.6.1.1, 2.6.1.9). Catalysed by aspartate aminotransferase: Nkreftii_001900; histidinol-phosphate aminotransferase: Nkreftii_003578.
  L-Arogenate => L-Phenylalanine. L-Arogenate <=> L-Phenylalanine + H2O + CO2 (R00691, EC 4.2.1.51). Catalysed by chorismate mutase / prephenate dehydratase: Nkreftii_003579.
  D-Ribose 5-phosphate => 5-Phospho-alpha-D-ribose 1-diphosphate. ATP + D-Ribose 5-phosphate <=> AMP + 5-Phospho-alpha-D-ribose 1-diphosphate (R01049, EC 2.7.6.1). Catalysed by ribose-phosphate pyrophosphokinase: Nkreftii_003373.
  Pyruvate => Oxaloacetate. ATP + Pyruvate + HCO3- <=> ADP + Orthophosphate + Oxaloacetate (R00344, EC 6.4.1.1). Catalysed by pyruvate carboxylase subunit A: Nkreftii_002518; pyruvate carboxylase subunit B: Nkreftii_002519.
  3-Methyl-2-oxobutanoic acid => alpha-Isopropylmalate. alpha-Isopropylmalate + CoA <=> Acetyl-CoA + 3-Methyl-2-oxobutanoic acid + H2O (R01213, EC 2.3.3.13). Catalysed by 2-isopropylmalate synthase: Nkreftii_003655, Nkreftii_003870.
  alpha-Isopropylmalate => (2R,3S)-3-Isopropylmalate. (2R,3S)-3-Isopropylmalate <=> alpha-Isopropylmalate (R10170, EC 4.2.1.33). Catalysed by 3-isopropylmalate/(R)-2-methylmalate dehydratase large subunit: Nkreftii_003908; 3-isopropylmalate/(R)-2-methylmalate dehydratase small subunit: Nkreftii_003909.
  (2R,3S)-3-Isopropylmalate => 4-Methyl-2-oxopentanoate. (2R,3S)-3-Isopropylmalate + NAD+ <=> 4-Methyl-2-oxopentanoate + CO2 + NADH + H+ (R10052, EC 1.1.1.85). Catalysed by 3-isopropylmalate dehydrogenase: Nkreftii_003653.
  L-Aspartate <=> Oxaloacetate. L-Aspartate + 2-Oxoglutarate <=> Oxaloacetate + L-Glutamate (R00355, EC 2.6.1.1). Catalysed by aspartate aminotransferase: Nkreftii_001900.
  L-Aspartate => L-Asparagine. ATP + L-Aspartate + L-Glutamine + H2O <=> AMP + Diphosphate + L-Asparagine + L-Glutamate (R00578, EC 6.3.5.4). Catalysed by asparagine synthase (glutamine-hydrolysing): Nkreftii_001883.
  L-Glutamate => L-Glutamine. ATP + L-Glutamate + Ammonia <=> ADP + Orthophosphate + L-Glutamine (R00253, EC 6.3.1.2). Catalysed by glutamine synthetase: Nkreftii_000916.
  L-Glutamine => L-Glutamate. 2 L-Glutamate + NADP+ <=> L-Glutamine + 2-Oxoglutarate + NADPH + H+ (R00114, EC 1.4.1.13). Catalysed by glutamate synthase (NADPH) small chain: Nkreftii_002960.
  L-Threonine <=> Glycine. L-Threonine <=> Glycine + Acetaldehyde (R00751, EC 4.1.2.48). Catalysed by threonine aldolase: Nkreftii_002813.
  Glycine <=> L-Serine. 5,10-Methylenetetrahydrofolate + Glycine + H2O <=> Tetrahydrofolate + L-Serine (R00945, EC 2.1.2.1). Catalysed by glycine hydroxymethyltransferase: Nkreftii_000830.
  (S)-1-Pyrroline-5-carboxylate => L-Proline. L-Proline + NAD+ <=> (S)-1-Pyrroline-5-carboxylate + NADH + H+ (R01248, EC 1.5.1.2). Catalysed by pyrroline-5-carboxylate reductase: Nkreftii_003383.
  O-Phospho-L-serine => L-Cysteine. O-Phospho-L-serine + Hydrogen sulfide <=> L-Cysteine + Orthophosphate (R07274, EC 2.5.1.47). Catalysed by cysteine synthase: Nkreftii_001627.
  L-Histidinol => L-Histidine. L-Histidinol + 2 NAD+ + H2O <=> L-Histidine + 2 NADH + 2 H+ (R01158, EC 1.1.1.23). Catalysed by histidinol dehydrogenase: Nkreftii_003676.
  L-Leucine <=> 4-Methyl-2-oxopentanoate. L-Leucine + 2-Oxoglutarate <=> 4-Methyl-2-oxopentanoate + L-Glutamate (R01090, EC 2.6.1.42). Catalysed by branched-chain amino acid aminotransferase: Nkreftii_000441, Nkreftii_001374, Nkreftii_001514.

[Modules complete in this genome]
  Lysine biosynthesis, DAP aminotransferase pathway, aspartate => lysine (M00527)
  Valine/isoleucine biosynthesis, pyruvate => valine / 2-oxobutanoate => isoleucine (M00019)
  Cysteine biosynthesis, serine => cysteine (M00021)
  Shikimate pathway, phosphoenolpyruvate + erythrose-4P => chorismate (M00022)
  Tryptophan biosynthesis, chorismate => tryptophan (M00023)
  Ornithine biosynthesis, glutamate => ornithine (M00028)
  Citrate cycle, first carbon oxidation, oxaloacetate => 2-oxoglutarate (M00010)
  Glycolysis, core module involving three-carbon compounds (M00002)
  PRPP biosynthesis, ribose-5P => PRPP (M00005)
  Pentose phosphate pathway, non-oxidative phase, fructose-6P => ribose-5P (M00007)
  Proline biosynthesis, glutamate => proline (M00015)
  Threonine biosynthesis, aspartate => homoserine => threonine (M00018)
  Leucine biosynthesis, 2-oxoisovalerate => 2-oxoisocaproate (M00432)
  Arginine biosynthesis, ornithine => arginine (M00844)
